Organism: Saccharomyces cerevisiae S288C
Source: YMDB

Reactions of these enzymes among the pathway's metabolites
1. PA(14:1(11Z)/15:0) + Hydrogen Ion + Cytidine triphosphate => Pyrophosphate + CDP-DG(14:1(11Z)/15:0); enzyme: Phosphatidate cytidylyltransferase (CDS1), Phosphatidate cytidylyltransferase, mitochondrial (TAM41)
2. CDP-DG(14:1(11Z)/15:0) + Glycerol 3-phosphate => PGP(16:0/16:0) + Hydrogen Ion + Cytidine monophosphate; enzyme: CDP-diacylglycerol--glycerol-3-phosphate 3-phosphatidyltransferase (PGS1)
3. PGP(16:0/16:0) + water => phosphate + PG(16:0/16:0); enzyme: Phosphatidylglycerophosphatase GEP4, mitochondrial (GEP4)
4. PG(16:0/16:0) + CDP-DG(16:0/25:0) => Cytidine monophosphate + Hydrogen Ion + CL(14:1(11Z)/15:0/16:0/25:0); enzyme: Cardiolipin synthase (CRD1)
5. CL(14:1(11Z)/15:0/16:0/25:0) => 1-MLCL(0:0/15:0/16:0/25:0); enzyme: Cld1p (N1P9W4)
6. 2-MLCL(15:0/16:0/25:0/0:0) => CL(14:1(11Z)/15:0/16:0/25:0); enzyme: Taz1p (N1NWI7)

Proteins
Probable 1-acyl-sn-glycerol-3-phosphate acyltransferase (SLC1, YDL052C, P33333); Glycerol-3-phosphate O-acyltransferase 1 (GPT1, YBL011W, P32784); Glycerol-3-phosphate O-acyltransferase 2 (GPT2, YKR067W, P36148); Lysophospholipid acyltransferase (ALE1, YOR175C, Q08548); CDP-diacylglycerol--glycerol-3-phosphate 3-phosphatidyltransferase (PGS1, YCL004W, P25578); Phosphatidate cytidylyltransferase (CDS1, YBR029C, P38221); Cardiolipin synthase (CRD1, YDL142C, Q07560); Lipase 5 (TGL5, YOR081C, Q12043); Lipase 4 (TGL4, YKR089C, P36165); Phosphatidylglycerophosphatase GEP4, mitochondrial (GEP4, YHR100C, P38812); Taz1p (N1NWI7); Cld1p (N1P9W4); Mitochondrial distribution and morphology protein 35 (MDM35, YKL053C-A, O60200); Mitochondrial distribution and morphology protein 10 (MDM10, YAL010C, P18409); Maintenance of mitochondrial morphology protein 1 (MMM1, YLL006W, P41800); Mitochondrial distribution and morphology protein 34 (MDM34, YGL219C, P53083); Phosphatidate cytidylyltransferase, mitochondrial (TAM41, YGR046W, P53230); Protein UPS1, mitochondrial (UPS1, YLR193C, Q05776); Lysophosphatidic acid:oleoyl-CoA acyltransferase 1 (LOA1, YPR139C, Q06508); Mitochondrial distribution and morphology protein 12 (MDM12, YOL009C, Q92328)

Metabolites
Coenzyme A; Glycerol 3-phosphate; Pyrophosphate; LPA(16:0/0:0); Cytidine triphosphate; Palmityl-CoA; Dihydroxyacetone phosphate; Cytidine monophosphate; NADPH; NADP; hexadec-2-enoyl-CoA; palmitoyl-CoA; hydron; water; phosphate; PA(16:0/16:1(9Z)); CL(14:1(11Z)/15:0/16:0/25:0); 1-MLCL(0:0/15:0/16:0/25:0); 2-MLCL(15:0/16:0/25:0/0:0); CDP-DG(14:1(11Z)/15:0); CDP-DG(16:0/25:0); PA(14:1(11Z)/15:0); PGP(16:0/16:0); PG(16:0/16:0); Glycerone phosphate

Pathway: Cardiolipin Biosynthesis CL(14:1(11Z)/15:0/16:0/25:0) (PW009750)